Monobactam biosynthesis in an organism or community that the file does not name
Subsystem of modelSbo (franciscozorrilla/Chalmers-iGEM2018), a genome-scale metabolic model of an organism or community that the file does not name. It holds 3 reactions and 3 genes.

reaction | equation | compartment | EC | gene rule | PMID
r_0215: aspartate kinase | ATP + L-aspartate -> 4-phospho-L-aspartate + ADP | cytoplasm | 2.7.2.4 | KQC44364.1 | -
r_0219: aspartate-semialdehyde dehydrogenase | 4-phospho-L-aspartate + H+ + NADPH -> L-aspartate 4-semialdehyde + NADP(+) + phosphate | cytoplasm | 1.2.1.11 | KQC44820.1 | -
r_1025: sulfate adenylyltransferase | ATP + H+ + sulphate -> 5'-adenylyl sulfate + diphosphate | cytoplasm | 2.7.7.4 | KQC42964.1 | -

Genes: KQC44364.1, KQC44820.1, KQC42964.1